Path2Models BMID000000142559: Porphyrin and chlorophyll metabolism
Organism: Clostridium acidurici (strain ATCC 7906 / DSM 604 / KCTC 5404 / 9a)
38 reactions and 29 genes.
The model assigns no subsystems; reactions are grouped by the KEGG pathway of their KEGG reaction, so a group may be only a fragment of its pathway. Arrows are two-way because the pipeline did not curate directions.

- 4 H(+) + uroporphyrinogen I <=> 4 CO(2) + coproporphyrinogen I in the intracellular. Uroporphyrinogen I carboxy-lyase (EC 4.1.1.37), encoded by Curi_c11470 or Curi_c11480 or Curi_c11520 or Curi_c11540.
- 2 CO(2) + 2 5'-deoxyadenosine + protoporphyrinogen(2-) + 2 L-methionine zwitterion <=> 2 S-adenosyl-L-methionine + coproporphyrinogen III(4-) in the intracellular. coproporphyrinogen-III:S-adenosyl-L-methionine oxidoreductase(decarboxylating) (EC 1.3.99.22), encoded by Curi_c17310 or Curi_c18310.
- H(+) + 2 S-adenosyl-L-homocysteine + dihydrosirohydrochlorin <=> 2 S-adenosyl-L-methionine + uroporphyrinogen III(8-) in the intracellular. S-adenosyl-L-methionine:uroporphyrin-III C-methyltransferase (EC 2.1.1.107), encoded by Curi_c24660.
- H(+) + S-adenosyl-L-homocysteine + cobalt-factor III <=> S-adenosyl-L-methionine + cobalt-sirohydrochlorin in the intracellular. S-adenosyl-L-methionine:cobalt-factor-II C20-methyltransferase (EC 2.1.1.151), encoded by Curi_c24740.
- S-adenosyl-L-homocysteine + cobalt-precorrin 4 <=> S-adenosyl-L-methionine + cobalt-precorrin 3 in the intracellular. R05809 (EC 2.1.1.131), encoded by Curi_c24710.
- H(+) + S-adenosyl-L-homocysteine + cobalt-precorrin 5 <=> S-adenosyl-L-methionine + cobalt-precorrin 4 in the intracellular. cobalt-precorrin-4 methyltransferase (EC 2.1.1.133), encoded by Curi_c24730.
- CO(2) + S-adenosyl-L-homocysteine + cobalt-precorrin-7 <=> S-adenosyl-L-methionine + cobalt-dihydro-precorrin 6 in the intracellular. R07774 (EC 2.1.1.-), encoded by Curi_c24890.
- H(+) + S-adenosyl-L-homocysteine + cobalt-precorrin-8X <=> S-adenosyl-L-methionine + cobalt-precorrin-7 in the intracellular. S-adenosyl-L-methionine:precorrin-7 C15-methyltransferase (C-12-decarboxylating) (EC 2.1.1.196), encoded by Curi_c24750.
- H(+) + precorrin-3A(7-) + S-adenosyl-L-homocysteine <=> S-adenosyl-L-methionine + dihydrosirohydrochlorin in the intracellular. S-adenosyl-L-methionine:precorrin-4 C20-methyltransferase (EC 2.1.1.130), encoded by Curi_c24740.
- 2 H(+) + precorrin-4(8-) + S-adenosyl-L-homocysteine <=> precorrin-3B(7-) + S-adenosyl-L-methionine in the intracellular. S-adenosyl-L-methionine:precorrin-3B C17-methyltransferase (EC 2.1.1.131), encoded by Curi_c24710.
- H(+) + precorrin-5(8-) + S-adenosyl-L-homocysteine <=> precorrin-4(8-) + S-adenosyl-L-methionine in the intracellular. S-adenosyl-L-methionine:precorrin-4 C11 methyltransferase (EC 2.1.1.133), encoded by Curi_c24730.
- 2 H(+) + S-adenosyl-L-homocysteine + cobalt-precorrin-6A <=> S-adenosyl-L-methionine + Cobalt-precorrin 5B in the intracellular. S-adenosyl-L-methionine:cobalt-precorrin-5B (C1)-methyltransferase (EC 2.1.1.195), encoded by Curi_c24900.
- H(+) + acetaldehyde + Cobalt-precorrin 5B <=> 2 H(+) + H2O + cobalt-precorrin 5 in the intracellular. cobalt-precorrin 5A acylhydrolase (EC 3.7.1.12), encoded by Curi_c24720.
- H(+) + NADH(2-) + sirohydrochlorin <=> NAD(+) + dihydrosirohydrochlorin in the intracellular. S-Adenosyl-L-methionine:uroporphyrin-III C-methyltransferase (EC 1.3.1.76, 2.1.1.107), encoded by Curi_c24680.
- H(+) + cobalt-precorrin-6A + NADPH <=> NADP(+) + cobalt-dihydro-precorrin 6 in the intracellular. R05812 (EC 1.3.1.54), encoded by Curi_c24700.
- H(+) + NADPH + L-glutamyl-tRNA(Glu) <=> (S)-4-amino-5-oxopentanoic acid zwitterion + NADP(+) + tRNA(Glu) in the intracellular. L-glutamate-semialdehyde: NADP+ oxidoreductase(L-glutamyl-tRNA(Glu)-forming) (EC 1.2.1.70), encoded by Curi_c24690.
- 5-aminolevulinate <=> (S)-4-amino-5-oxopentanoic acid zwitterion in the intracellular. (S)-4-Amino-5-oxopentanoate 4,5-aminomutase (EC 5.4.3.8), encoded by Curi_c24630.
- H(+) + H(+) + precorrin-6A + NADPH <=> NADP(+) + precorrin-6B in the intracellular. precorrin-6Y:NADP+ oxidoreductase (EC 1.3.1.54), encoded by Curi_c24700.
- ATP + L-glutamate + tRNA(Glu) <=> diphosphate(3-) + AMP + L-glutamyl-tRNA(Glu) in the intracellular. L-glutamate:tRNA(Glu) ligase (AMP-forming) (EC 6.1.1.17, 6.1.1.24), encoded by Curi_c22890.
- H(+) + GTP + adenosylcobinamide phosphate(1-) <=> diphosphate(3-) + adenosylcobinamide-GDP in the intracellular. R05222 (EC 2.7.7.62), encoded by Curi_c05790.
- H(+) + GMP(3-) + adenosylcobalamin <=> adenosylcobinamide-GDP + alpha-ribazole in the intracellular. R05223 (EC 2.7.8.26), encoded by Curi_c05800.
- 4 H(+) + uroporphyrinogen III(8-) <=> 4 CO(2) + coproporphyrinogen III(4-) in the intracellular. Uroporphyrinogen-III carboxy-lyase (EC 4.1.1.37), encoded by Curi_c11470 or Curi_c11480 or Curi_c11520 or Curi_c11540.
- H(+) + O-phosphonato-L-threonine(2-) <=> CO(2) + (R)-1-ammoniopropan-2-yl phosphate(1-) in the intracellular. L-threonine-O-3-phosphate carboxy-lyase (EC 4.1.1.81), encoded by Curi_c05780.
- H(+) + ADP + adenosylcobinamide phosphate(1-) + phosphate <=> (R)-1-ammoniopropan-2-yl phosphate(1-) + ATP + adenosylcobyrate in the intracellular. adenosylcobyric acid:(R)-1-aminopropan-2-yl phosphate ligase (EC 6.3.1.10), encoded by Curi_c05770.
- 4 H(+) + 4 ADP + adenosylcobyrate + 4 L-glutamate + 4 phosphate <=> adenosylcob(III)yrinate a,c-diamide + 4 H2O + 4 ATP + 4 L-glutamine zwitterion in the intracellular. R05225 (EC 6.3.5.10), encoded by Curi_c05760.
- H(+) + adenosylcobinamide + ADP + phosphate <=> (2R)-2-hydroxypropylammonium + ATP + adenosylcobyrate in the intracellular. adenosylcobyric acid:(R)-1-aminopropan-2-ol ligase (ADP-forming) (EC 6.3.1.10), encoded by Curi_c05770.
- H2O + adenosylcobinamide <=> (2R)-2-hydroxypropylammonium + adenosylcobyrate in the intracellular. adenosylcobinamide amidohydrolase (EC 3.5.1.90), encoded by Curi_c05770.
- 2 H(+) + dioxygen + coproporphyrinogen III(4-) <=> 2 CO(2) + 2 H2O + protoporphyrinogen(2-) in the intracellular. Coproporphyrinogen:oxygen oxidoreductase(decarboxylating) (EC 1.3.3.3), encoded by Curi_c17310 or Curi_c18310.
- H2O + uroporphyrinogen III(8-) <=> preuroporphyrinogen(8-) in the intracellular. Hydroxymethylbilane hydro-lyase(cyclizing) (EC 4.2.1.75), encoded by Curi_c24660.
- H2O + 4 porphobilinogen(1-) <=> 4 NH4(+) + preuroporphyrinogen(8-) in the intracellular. porphobilinogen:(4-[2-carboxyethyl]-3-[carboxymethyl]pyrrol-2-yl)methyltransferase (hydrolysing) (EC 2.5.1.61, 4.2.1.24, 4.3.1.8), encoded by Curi_c24670.
- H(+) + 2 H2O + porphobilinogen(1-) <=> 2 5-aminolevulinate in the intracellular. 5-aminolevulinate hydro-lyase (adding 5-aminolevulinate and cyclizing; porphobilinogen-forming) (EC 4.2.1.24), encoded by Curi_c24650.
- H(+) + 2 H(+) + siroheme <=> Fe(2+) + sirohydrochlorin in the intracellular. S-Adenosyl-L-methionine:uroporphyrin-III C-methyltransferase (EC 4.99.1.4), encoded by Curi_c24680.
- 4 H(+) + 4 Fe(2+) + dioxygen <=> 4 Fe(3+) + 2 H2O in the intracellular. Fe(II):oxygen oxidoreductase (EC 1.16.3.1), encoded by Curi_c22230.
- H(+) + precorrin-8X(7-) <=> hydrogenobyrinate in the intracellular. Precorrin 8X 11,12-methylmutase (EC 5.4.1.2), encoded by Curi_c24910.
- cob(II)yrinate(6-) <=> cobalt-precorrin-8X in the intracellular. R05814 (EC 5.4.1.2), encoded by Curi_c24910.
- H(+) + alpha-ribazole 5'-phosphate(2-) + nicotinate <=> 5,6-dimethylbenzimidazole + nicotinate beta-D-ribonucleotide in the intracellular. Nicotinate-nucleotide:dimethylbenzimidazole phospho-D-ribosyltransferase (EC 2.4.2.21), encoded by Curi_c26530.
- H(+) + ADP + adenosylcobinamide phosphate(1-) <=> ATP + adenosylcobinamide in the intracellular. R05221 (EC 2.7.1.156), encoded by Curi_c05790.
- H(+) + GTP + adenosylcobinamide <=> H(+) + GDP(2-) + adenosylcobinamide phosphate(1-) in the intracellular. R06558 (EC 2.7.1.156), encoded by Curi_c05790.

Genes: Curi_c17310, Curi_c18310, Curi_c22230, Curi_c11470, Curi_c11480, Curi_c11520, Curi_c11540, Curi_c24660, Curi_c24670, Curi_c24650, Curi_c24630, Curi_c24690, Curi_c24680, Curi_c24740, Curi_c24710, Curi_c24730, Curi_c24700, Curi_c24890, Curi_c24750, Curi_c24910, Curi_c05760, Curi_c05790, Curi_c05780, Curi_c05800, Curi_c26530, Curi_c05770, Curi_c24720, Curi_c24900, Curi_c22890